One subsystem of AGORA2 Escherichia coli 93 0055, a genome-scale metabolic model of Escherichia coli 93 0055, version 2.01: 1140 reactions (part 1 of 5).

1. 1,5-Diaminopentane diffusion extracellular to periplasm
   1,5-Diaminopentane [extracellular space] <=> 1,5-Diaminopentane [periplasm]

2. Lysine/Cadaverine antiporter, periplasmatic
   1,5-Diaminopentane [cytosol] + H+ [periplasm] + L-lysine [periplasm] <=> 1,5-Diaminopentane [periplasm] + H+ [cytosol] + L-lysine [cytosol]

3. L-lysine reversible transport via proton symport, periplasmatic
   H+ [periplasm] + L-lysine [periplasm] <=> H+ [cytosol] + L-lysine [cytosol]

4. L-lysine transport out via proton antiport (cytoplasm to extracellular), periplasmatic
   H+ [periplasm] + L-lysine [cytosol] => H+ [cytosol] + L-lysine [periplasm]

5. L-lysine diffusion extracellular to periplasm
   L-lysine [extracellular space] <=> L-lysine [periplasm]

6. 1,5-Diaminopentane (cadaverine) export, periplasmatic
   1,5-Diaminopentane [cytosol] => 1,5-Diaminopentane [periplasm]

7. 1-hydroxy S-ibuprofen-glucuronide diffusion extracellular to periplasm
   1-hydroxy S-ibuprofen-glucuronide [extracellular space] <=> 1-hydroxy S-ibuprofen-glucuronide [periplasm]

8. Glucuronate transport in via proton symport (in),1-hydroxy S-ibuprofen-glucuronide, periplasmatic
   1-hydroxy S-ibuprofen-glucuronide [periplasm] + H+ [periplasm] => 1-hydroxy S-ibuprofen-glucuronide [cytosol] + H+ [cytosol]

9. beta-glucuronidase reaction product export,1-hydroxy S-ibuprofen, periplasmatic
   1-hydroxy S-ibuprofen [cytosol] => 1-hydroxy S-ibuprofen [periplasm]

10. 1-hydroxy S-ibuprofen diffusion extracellular to periplasm
   1-hydroxy S-ibuprofen [extracellular space] <=> 1-hydroxy S-ibuprofen [periplasm]

11. 1-OH-midazolam-glucuronide diffusion extracellular to periplasm
   1-OH-midazolam-glucuronide [extracellular space] <=> 1-OH-midazolam-glucuronide [periplasm]

12. Glucuronate transport in via proton symport 1-OH-midazolam-glucuronide, periplasmatic
   1-OH-midazolam-glucuronide [periplasm] + H+ [periplasm] => 1-OH-midazolam-glucuronide [cytosol] + H+ [cytosol]

13. beta-glucuronidase reaction product export 1-OH-midazolam, periplasmatic
   1-OH-midazolam [cytosol] => 1-OH-midazolam [periplasm]

14. 1-OH-midazolam diffusion extracellular to periplasm
   1-OH-midazolam [extracellular space] <=> 1-OH-midazolam [periplasm]

15. 2-Dehydro-3-deoxy-D-gluconate diffusion extracellular to periplasm
   2-Dehydro-3-deoxy-D-gluconate [extracellular space] <=> 2-Dehydro-3-deoxy-D-gluconate [periplasm]

16. 2-dehydro-3-deoxy-D-gluconate transport via proton symport, reversible, periplasmatic
   2-Dehydro-3-deoxy-D-gluconate [periplasm] + H+ [periplasm] <=> 2-Dehydro-3-deoxy-D-gluconate [cytosol] + H+ [cytosol]

17. 2-Demethylmenaquinone 8 diffusion extracellular to periplasm
   2-Demethylmenaquinone 8 [extracellular space] <=> 2-Demethylmenaquinone 8 [periplasm]

18. 2-Demethylmenaquinone 8 uptake via ABC transporter, periplasmatic
   2-Demethylmenaquinone 8 [periplasm] + ATP [cytosol] + H2O [cytosol] => 2-Demethylmenaquinone 8 [cytosol] + ADP [cytosol] + H+ [cytosol] + phosphate [cytosol]

19. 2-hydroxy-atorvastatin-acyl-glucuronide diffusion extracellular to periplasm
   2-hydroxy-atorvastatin-acyl-glucuronide [extracellular space] <=> 2-hydroxy-atorvastatin-acyl-glucuronide [periplasm]

20. Glucuronate transport in via proton symport 2-hydroxy-atorvastatin-acyl-glucuronide, periplasmatic
   2-hydroxy-atorvastatin-acyl-glucuronide [periplasm] + H+ [periplasm] => 2-hydroxy-atorvastatin-acyl-glucuronide [cytosol] + H+ [cytosol]

21. beta-glucuronidase reaction product export 2-hydroxy-atorvastatin-acid / ortho-hydroxy-atorvastatin acid, periplasmatic
   2-hydroxy-atorvastatin-acid / ortho-hydroxy-atorvastatin acid [cytosol] => 2-hydroxy-atorvastatin-acid / ortho-hydroxy-atorvastatin acid [periplasm]

22. 2-hydroxy-atorvastatin-acid / ortho-hydroxy-atorvastatin acid diffusion extracellular to periplasm
   2-hydroxy-atorvastatin-acid / ortho-hydroxy-atorvastatin acid [extracellular space] <=> 2-hydroxy-atorvastatin-acid / ortho-hydroxy-atorvastatin acid [periplasm]

23. 2-hydroxy-atorvastatin-lactone-glucuronide diffusion extracellular to periplasm
   2-hydroxy-atorvastatin-lactone-glucuronide [extracellular space] <=> 2-hydroxy-atorvastatin-lactone-glucuronide [periplasm]

24. Glucuronate transport in via proton symport 2-hydroxy-atorvastatin-lactone-glucuronide, periplasmatic
   2-hydroxy-atorvastatin-lactone-glucuronide [periplasm] + H+ [periplasm] => 2-hydroxy-atorvastatin-lactone-glucuronide [cytosol] + H+ [cytosol]

25. beta-glucuronidase reaction product export 2-hydroxy-atorvastatin-lactone / ortho-hydroxy-atorvastatin lactone, periplasmatic
   2-hydroxy-atorvastatin-lactone / ortho-hydroxy-atorvastatin lactone [cytosol] => 2-hydroxy-atorvastatin-lactone / ortho-hydroxy-atorvastatin lactone [periplasm]

26. 2-hydroxy-atorvastatin-lactone / ortho-hydroxy-atorvastatin lactone diffusion extracellular to periplasm
   2-hydroxy-atorvastatin-lactone / ortho-hydroxy-atorvastatin lactone [extracellular space] <=> 2-hydroxy-atorvastatin-lactone / ortho-hydroxy-atorvastatin lactone [periplasm]

27. 2-hydroxy S-ibuprofen-glucuronide diffusion extracellular to periplasm
   2-hydroxy S-ibuprofen-glucuronide [extracellular space] <=> 2-hydroxy S-ibuprofen-glucuronide [periplasm]

28. Glucuronate transport in via proton symport (in),2-hydroxy S-ibuprofen-glucuronide, periplasmatic
   2-hydroxy S-ibuprofen-glucuronide [periplasm] + H+ [periplasm] => 2-hydroxy S-ibuprofen-glucuronide [cytosol] + H+ [cytosol]

29. beta-glucuronidase reaction product export,2-hydroxy-S-ibuprofen, periplasmatic
   2-hydroxy-S-ibuprofen [cytosol] => 2-hydroxy-S-ibuprofen [periplasm]

30. 2-hydroxy-S-ibuprofen diffusion extracellular to periplasm
   2-hydroxy-S-ibuprofen [extracellular space] <=> 2-hydroxy-S-ibuprofen [periplasm]

31. 2-Oxobutanoate diffusion extracellular to periplasm
   2-Oxobutanoate [extracellular space] <=> 2-Oxobutanoate [periplasm]

32. 2-Oxobutanoate transport via proton symport, reversible, periplasmatic
   2-Oxobutanoate [periplasm] + H+ [periplasm] <=> 2-Oxobutanoate [cytosol] + H+ [cytosol]

33. 2-Hydroxy Carbamazepine Glucuronide diffusion extracellular to periplasm
   2-Hydroxy Carbamazepine Glucuronide [extracellular space] <=> 2-Hydroxy Carbamazepine Glucuronide [periplasm]

34. Glucuronate transport in via proton symport 2-Hydroxy Carbamazepine Glucuronide, periplasmatic
   2-Hydroxy Carbamazepine Glucuronide [periplasm] + H+ [periplasm] => 2-Hydroxy Carbamazepine Glucuronide [cytosol] + H+ [cytosol]

35. beta-glucuronidase reaction product export 2-Hydroxycarbamazepine, periplasmatic
   2-Hydroxycarbamazepine [cytosol] => 2-Hydroxycarbamazepine [periplasm]

36. 2-Hydroxycarbamazepine diffusion extracellular to periplasm
   2-Hydroxycarbamazepine [extracellular space] <=> 2-Hydroxycarbamazepine [periplasm]

37. 2-Hydroxymetronidazole Glucuronide diffusion extracellular to periplasm
   2-Hydroxymetronidazole Glucuronide [extracellular space] <=> 2-Hydroxymetronidazole Glucuronide [periplasm]

38. Glucuronate transport in via proton symport 2-Hydroxymetronidazole Glucuronide, periplasmatic
   2-Hydroxymetronidazole Glucuronide [periplasm] + H+ [periplasm] => 2-Hydroxymetronidazole Glucuronide [cytosol] + H+ [cytosol]

39. beta-glucuronidase reaction product export 2-Hydroxymetronidazole, periplasmatic
   2-Hydroxymetronidazole [cytosol] => 2-Hydroxymetronidazole [periplasm]

40. 2-Hydroxymetronidazole diffusion extracellular to periplasm
   2-Hydroxymetronidazole [extracellular space] <=> 2-Hydroxymetronidazole [periplasm]

41. L-dopa diffusion extracellular to periplasm
   L-dopa [extracellular space] <=> L-dopa [periplasm]

42. L-Dopa/Dopamine antiport, periplasmatic
   L-dopa [periplasm] + Dopamine [cytosol] <=> L-dopa [cytosol] + Dopamine [periplasm]

43. Dopamine diffusion extracellular to periplasm
   Dopamine [extracellular space] <=> Dopamine [periplasm]

44. 3-hydroxy S-ibuprofen-glucuronide diffusion extracellular to periplasm
   3-hydroxy S-ibuprofen-glucuronide [extracellular space] <=> 3-hydroxy S-ibuprofen-glucuronide [periplasm]

45. Glucuronate transport in via proton symport (in),3-hydroxy S-ibuprofen-glucuronide, periplasmatic
   3-hydroxy S-ibuprofen-glucuronide [periplasm] + H+ [periplasm] => 3-hydroxy S-ibuprofen-glucuronide [cytosol] + H+ [cytosol]

46. beta-glucuronidase reaction product export,3-hydroxy S-ibuprofen, periplasmatic
   3-hydroxy S-ibuprofen [cytosol] => 3-hydroxy S-ibuprofen [periplasm]

47. 3-hydroxy S-ibuprofen diffusion extracellular to periplasm
   3-hydroxy S-ibuprofen [extracellular space] <=> 3-hydroxy S-ibuprofen [periplasm]

48. beta-glucuronidase reaction product export 3-methoxy-acetaminophen, periplasmatic
   3-methoxy-acetaminophen [cytosol] => 3-methoxy-acetaminophen [periplasm]

49. 3-methoxy-acetaminophen diffusion extracellular to periplasm
   3-methoxy-acetaminophen [extracellular space] <=> 3-methoxy-acetaminophen [periplasm]

50. 3-Hydroxy Carbamazepine Glucuronide diffusion extracellular to periplasm
   3-Hydroxy Carbamazepine Glucuronide [extracellular space] <=> 3-Hydroxy Carbamazepine Glucuronide [periplasm]

51. Glucuronate transport in via proton symport 3-Hydroxy Carbamazepine Glucuronide, periplasmatic
   3-Hydroxy Carbamazepine Glucuronide [periplasm] + H+ [periplasm] => 3-Hydroxy Carbamazepine Glucuronide [cytosol] + H+ [cytosol]

52. beta-glucuronidase reaction product export 3-Hydroxycarbamazepine, periplasmatic
   3-Hydroxycarbamazepine [cytosol] => 3-Hydroxycarbamazepine [periplasm]

53. 3-Hydroxycarbamazepine diffusion extracellular to periplasm
   3-Hydroxycarbamazepine [extracellular space] <=> 3-Hydroxycarbamazepine [periplasm]

54. 3-Hydroxydesloratadine Glucuronide diffusion extracellular to periplasm
   3-Hydroxydesloratadine Glucuronide [extracellular space] <=> 3-Hydroxydesloratadine Glucuronide [periplasm]

55. Glucuronate transport in via proton symport 3-Hydroxydesloratadine Glucuronide, periplasmatic
   3-Hydroxydesloratadine Glucuronide [periplasm] + H+ [periplasm] => 3-Hydroxydesloratadine Glucuronide [cytosol] + H+ [cytosol]

56. beta-glucuronidase reaction product export 3-Hydroxydesloratadine, periplasmatic
   3-Hydroxydesloratadine [cytosol] => 3-Hydroxydesloratadine [periplasm]

57. 3-Hydroxydesloratadine diffusion extracellular to periplasm
   3-Hydroxydesloratadine [extracellular space] <=> 3-Hydroxydesloratadine [periplasm]

58. 3-Hydroxy N-Desethylamiodarone Glucuronide (3-Hydroxy_MDEA_Glc) (M15) diffusion extracellular to periplasm
   3-Hydroxy N-Desethylamiodarone Glucuronide (3-Hydroxy_MDEA_Glc) (M15) [extracellular space] <=> 3-Hydroxy N-Desethylamiodarone Glucuronide (3-Hydroxy_MDEA_Glc) (M15) [periplasm]

59. Glucuronate transport in via proton symport 3-Hydroxy N-Desethylamiodarone Glucuronide (3-Hydroxy_MDEA_Glc) (M15), periplasmatic
   3-Hydroxy N-Desethylamiodarone Glucuronide (3-Hydroxy_MDEA_Glc) (M15) [periplasm] + H+ [periplasm] => 3-Hydroxy N-Desethylamiodarone Glucuronide (3-Hydroxy_MDEA_Glc) (M15) [cytosol] + H+ [cytosol]

60. beta-glucuronidase reaction product export 3-Hydroxy N-Desethylamiodarone (3-Hydroxy_MDEA) (M8), periplasmatic
   3-Hydroxy N-Desethylamiodarone (3-Hydroxy_MDEA) (M8) [cytosol] => 3-Hydroxy N-Desethylamiodarone (3-Hydroxy_MDEA) (M8) [periplasm]

61. 3-Hydroxy N-Desethylamiodarone (3-Hydroxy_MDEA) (M8) diffusion extracellular to periplasm
   3-Hydroxy N-Desethylamiodarone (3-Hydroxy_MDEA) (M8) [extracellular space] <=> 3-Hydroxy N-Desethylamiodarone (3-Hydroxy_MDEA) (M8) [periplasm]

62. 3-Hydroxymorphinan O-Glucuronide diffusion extracellular to periplasm
   3-Hydroxymorphinan O-Glucuronide [extracellular space] <=> 3-Hydroxymorphinan O-Glucuronide [periplasm]

63. Glucuronate transport in via proton symport 3-Hydroxymorphinan O-Glucuronide, periplasmatic
   3-Hydroxymorphinan O-Glucuronide [periplasm] + H+ [periplasm] => 3-Hydroxymorphinan O-Glucuronide [cytosol] + H+ [cytosol]

64. beta-glucuronidase reaction product export 3-Hydroxymorphinan, periplasmatic
   3-Hydroxymorphinan [cytosol] => 3-Hydroxymorphinan [periplasm]

65. 3-Hydroxymorphinan diffusion extracellular to periplasm
   3-Hydroxymorphinan [extracellular space] <=> 3-Hydroxymorphinan [periplasm]

66. 4-Aminobutanoate diffusion extracellular to periplasm
   4-Aminobutanoate [extracellular space] <=> 4-Aminobutanoate [periplasm]

67. 4-aminobutyrate reversible transport in via proton symport, irreversible, periplasmatic
   4-Aminobutanoate [periplasm] + H+ [periplasm] => 4-Aminobutanoate [cytosol] + H+ [cytosol]

68. 4-aminobutyrate/glutamate antiport, periplasmatic
   4-Aminobutanoate [cytosol] + L-glutamate [periplasm] <=> 4-Aminobutanoate [periplasm] + L-glutamate [cytosol]

69. 4-Aminobenzoate diffusion extracellular to periplasm
   4-Aminobenzoate [extracellular space] <=> 4-Aminobenzoate [periplasm]

70. 4-aminobenzoic acid transport via proton symport, periplasmatic
   4-Aminobenzoate [periplasm] + H+ [periplasm] => 4-Aminobenzoate [cytosol] + H+ [cytosol]

71. 4-Dehydroxytempol 1-O-Glucuronide diffusion extracellular to periplasm
   4-Dehydroxytempol 1-O-Glucuronide [extracellular space] <=> 4-Dehydroxytempol 1-O-Glucuronide [periplasm]

72. Glucuronate transport in via proton symport 4-Dehydroxytempol 1-O-Glucuronide, periplasmatic
   4-Dehydroxytempol 1-O-Glucuronide [periplasm] + H+ [periplasm] => 4-Dehydroxytempol 1-O-Glucuronide [cytosol] + H+ [cytosol]

73. beta-glucuronidase reaction product export 4-Dehydroxytempol, periplasmatic
   4-Dehydroxytempol [cytosol] => 4-Dehydroxytempol [periplasm]

74. 4-Dehydroxytempol diffusion extracellular to periplasm
   4-Dehydroxytempol [extracellular space] <=> 4-Dehydroxytempol [periplasm]

75. 4-OH-midazolam-glucuronide diffusion extracellular to periplasm
   4-OH-midazolam-glucuronide [extracellular space] <=> 4-OH-midazolam-glucuronide [periplasm]

76. Glucuronate transport in via proton symport 4-OH-midazolam-glucuronide, periplasmatic
   4-OH-midazolam-glucuronide [periplasm] + H+ [periplasm] => 4-OH-midazolam-glucuronide [cytosol] + H+ [cytosol]

77. beta-glucuronidase reaction product export 4-OH-midazolam, periplasmatic
   4-OH-midazolam [cytosol] => 4-OH-midazolam [periplasm]

78. 4-OH-midazolam diffusion extracellular to periplasm
   4-OH-midazolam [extracellular space] <=> 4-OH-midazolam [periplasm]

79. 4-Hydroxydiclofenac Glucuronide diffusion extracellular to periplasm
   4-Hydroxydiclofenac Glucuronide [extracellular space] <=> 4-Hydroxydiclofenac Glucuronide [periplasm]

80. Glucuronate transport in via proton symport 4-Hydroxydiclofenac Glucuronide, periplasmatic
   4-Hydroxydiclofenac Glucuronide [periplasm] + H+ [periplasm] => 4-Hydroxydiclofenac Glucuronide [cytosol] + H+ [cytosol]

81. beta-glucuronidase reaction product export 4-Hydroxydiclofenac, periplasmatic
   4-Hydroxydiclofenac [cytosol] => 4-Hydroxydiclofenac [periplasm]

82. 4-Hydroxydiclofenac diffusion extracellular to periplasm
   4-Hydroxydiclofenac [extracellular space] <=> 4-Hydroxydiclofenac [periplasm]

83. 4-Hydroxybenzyl Ketoprofen Glucuronide diffusion extracellular to periplasm
   4-Hydroxybenzyl Ketoprofen Glucuronide [extracellular space] <=> 4-Hydroxybenzyl Ketoprofen Glucuronide [periplasm]

84. Glucuronate transport in via proton symport 4-Hydroxybenzyl Ketoprofen Glucuronide, periplasmatic
   4-Hydroxybenzyl Ketoprofen Glucuronide [periplasm] + H+ [periplasm] => 4-Hydroxybenzyl Ketoprofen Glucuronide [cytosol] + H+ [cytosol]

85. beta-glucuronidase reaction product export 4-Hydroxybenzyl Ketoprofen, periplasmatic
   4-Hydroxybenzyl Ketoprofen [cytosol] => 4-Hydroxybenzyl Ketoprofen [periplasm]

86. 4-Hydroxybenzyl Ketoprofen diffusion extracellular to periplasm
   4-Hydroxybenzyl Ketoprofen [extracellular space] <=> 4-Hydroxybenzyl Ketoprofen [periplasm]

87. 4-Hydroxy Levamisole Glucuronide diffusion extracellular to periplasm
   4-Hydroxy Levamisole Glucuronide [extracellular space] <=> 4-Hydroxy Levamisole Glucuronide [periplasm]

88. Glucuronate transport in via proton symport 4-Hydroxy Levamisole Glucuronide, periplasmatic
   4-Hydroxy Levamisole Glucuronide [periplasm] + H+ [periplasm] => 4-Hydroxy Levamisole Glucuronide [cytosol] + H+ [cytosol]

89. beta-glucuronidase reaction product export 4-Hydroxy Levamisole (M1), periplasmatic
   4-Hydroxy Levamisole (M1) [cytosol] => 4-Hydroxy Levamisole (M1) [periplasm]

90. 4-Hydroxy Levamisole (M1) diffusion extracellular to periplasm
   4-Hydroxy Levamisole (M1) [extracellular space] <=> 4-Hydroxy Levamisole (M1) [periplasm]

91. 4-Hydroxymethamphetamine Glucuronide diffusion extracellular to periplasm
   4-Hydroxymethamphetamine Glucuronide [extracellular space] <=> 4-Hydroxymethamphetamine Glucuronide [periplasm]

92. Glucuronate transport in via proton symport 4-Hydroxymethamphetamine Glucuronide, periplasmatic
   4-Hydroxymethamphetamine Glucuronide [periplasm] + H+ [periplasm] => 4-Hydroxymethamphetamine Glucuronide [cytosol] + H+ [cytosol]

93. beta-glucuronidase reaction product export 4-Hydroxymethamphetamine, periplasmatic
   4-Hydroxymethamphetamine [cytosol] => 4-Hydroxymethamphetamine [periplasm]

94. 4-Hydroxymethamphetamine diffusion extracellular to periplasm
   4-Hydroxymethamphetamine [extracellular space] <=> 4-Hydroxymethamphetamine [periplasm]

95. 4-Hydroxypropranolol Glucuronide diffusion extracellular to periplasm
   4-Hydroxypropranolol Glucuronide [extracellular space] <=> 4-Hydroxypropranolol Glucuronide [periplasm]

96. Glucuronate transport in via proton symport 4-Hydroxypropranolol Glucuronide, periplasmatic
   4-Hydroxypropranolol Glucuronide [periplasm] + H+ [periplasm] => 4-Hydroxypropranolol Glucuronide [cytosol] + H+ [cytosol]

97. beta-glucuronidase reaction product export 4-Hydroxypropanolol, periplasmatic
   4-Hydroxypropanolol [cytosol] => 4-Hydroxypropanolol [periplasm]

98. 4-Hydroxypropanolol diffusion extracellular to periplasm
   4-Hydroxypropanolol [extracellular space] <=> 4-Hydroxypropanolol [periplasm]

99. 4-Hydroxy Triazolam Glucuronide diffusion extracellular to periplasm
   4-Hydroxy Triazolam Glucuronide [extracellular space] <=> 4-Hydroxy Triazolam Glucuronide [periplasm]

100. Glucuronate transport in via proton symport 4-Hydroxy Triazolam Glucuronide, periplasmatic
   4-Hydroxy Triazolam Glucuronide [periplasm] + H+ [periplasm] => 4-Hydroxy Triazolam Glucuronide [cytosol] + H+ [cytosol]

101. beta-glucuronidase reaction product export 4-Hydroxytriazolam, periplasmatic
   4-Hydroxytriazolam [cytosol] => 4-Hydroxytriazolam [periplasm]

102. 4-Hydroxytriazolam diffusion extracellular to periplasm
   4-Hydroxytriazolam [extracellular space] <=> 4-Hydroxytriazolam [periplasm]

103. 4-Hydroxyvoriconazole Glucuronide diffusion extracellular to periplasm
   4-Hydroxyvoriconazole Glucuronide [extracellular space] <=> 4-Hydroxyvoriconazole Glucuronide [periplasm]

104. Glucuronate transport in via proton symport 4-Hydroxyvoriconazole Glucuronide, periplasmatic
   4-Hydroxyvoriconazole Glucuronide [periplasm] + H+ [periplasm] => 4-Hydroxyvoriconazole Glucuronide [cytosol] + H+ [cytosol]

105. beta-glucuronidase reaction product export 4-Hydroxyvoriconazole, periplasmatic
   4-Hydroxyvoriconazole [cytosol] => 4-Hydroxyvoriconazole [periplasm]

106. 4-Hydroxyvoriconazole diffusion extracellular to periplasm
   4-Hydroxyvoriconazole [extracellular space] <=> 4-Hydroxyvoriconazole [periplasm]

107. 5-aminosalicylic acid (Mesalamine) diffusion extracellular to periplasm
   5-Aminosalicylic Acid (Mesalamine) [extracellular space] <=> 5-Aminosalicylic Acid (Mesalamine) [periplasm]

108. 5-aminosalicylic acid permease, periplasmatic
   5-Aminosalicylic Acid (Mesalamine) [periplasm] <=> 5-Aminosalicylic Acid (Mesalamine) [cytosol]

109. 5-Fluorouracil diffusion extracellular to periplasm
   5-Fluorouracil [extracellular space] <=> 5-Fluorouracil [periplasm]

110. 5-Fluorouracil transport via Faciliated Diffusion, periplasmatic
   5-Fluorouracil [periplasm] <=> 5-Fluorouracil [cytosol]

111. 5-Methyltetrahydrofolate diffusion extracellular to periplasm
   5-Methyltetrahydrofolate [extracellular space] <=> 5-Methyltetrahydrofolate [periplasm]

112. 5-hydroxy-fluvastatin-glucuronide diffusion extracellular to periplasm
   5-hydroxy-fluvastatin-glucuronide [extracellular space] <=> 5-hydroxy-fluvastatin-glucuronide [periplasm]

113. Glucuronate transport in via proton symport 5-hydroxy-fluvastatin-glucuronide, periplasmatic
   5-hydroxy-fluvastatin-glucuronide [periplasm] + H+ [periplasm] => 5-hydroxy-fluvastatin-glucuronide [cytosol] + H+ [cytosol]

114. beta-glucuronidase reaction product export 5-hydroxy-fluvastatin, periplasmatic
   5-hydroxy-fluvastatin [cytosol] => 5-hydroxy-fluvastatin [periplasm]

115. 5-hydroxy-fluvastatin diffusion extracellular to periplasm
   5-hydroxy-fluvastatin [extracellular space] <=> 5-hydroxy-fluvastatin [periplasm]

116. 5-Hydroxy-Sulfapyridine-O-Glucuronide diffusion extracellular to periplasm
   5-Hydroxy-Sulfapyridine-O-Glucuronide [extracellular space] <=> 5-Hydroxy-Sulfapyridine-O-Glucuronide [periplasm]

117. Glucuronate transport in via proton symport 5-Hydroxy-Sulfapyridine-O-Glucuronide, periplasmatic
   5-Hydroxy-Sulfapyridine-O-Glucuronide [periplasm] + H+ [periplasm] => 5-Hydroxy-Sulfapyridine-O-Glucuronide [cytosol] + H+ [cytosol]

118. beta-glucuronidase reaction product export 5-Hydroxy-Sulfapyridine, periplasmatic
   5-Hydroxy-Sulfapyridine [cytosol] => 5-Hydroxy-Sulfapyridine [periplasm]

119. 5-Hydroxy-Sulfapyridine diffusion extracellular to periplasm
   5-Hydroxy-Sulfapyridine [extracellular space] <=> 5-Hydroxy-Sulfapyridine [periplasm]

120. 6-beta-OH-gliclazide-glucuronide diffusion extracellular to periplasm
   6-beta-OH-gliclazide-glucuronide [extracellular space] <=> 6-beta-OH-gliclazide-glucuronide [periplasm]

121. Glucuronate transport in via proton symport 6-beta-OH-gliclazide-glucuronide, periplasmatic
   6-beta-OH-gliclazide-glucuronide [periplasm] + H+ [periplasm] => 6-beta-OH-gliclazide-glucuronide [cytosol] + H+ [cytosol]

122. beta-glucuronidase reaction product export 6-beta-OH-gliclazide, periplasmatic
   6-beta-OH-gliclazide [cytosol] => 6-beta-OH-gliclazide [periplasm]

123. 6-beta-OH-gliclazide diffusion extracellular to periplasm
   6-beta-OH-gliclazide [extracellular space] <=> 6-beta-OH-gliclazide [periplasm]

124. 6-hydroxy-fluvastatin-glucuronide diffusion extracellular to periplasm
   6-hydroxy-fluvastatin-glucuronide [extracellular space] <=> 6-hydroxy-fluvastatin-glucuronide [periplasm]

125. Glucuronate transport in via proton symport 6-hydroxy-fluvastatin-glucuronide, periplasmatic
   6-hydroxy-fluvastatin-glucuronide [periplasm] + H+ [periplasm] => 6-hydroxy-fluvastatin-glucuronide [cytosol] + H+ [cytosol]

126. beta-glucuronidase reaction product export 6-hydroxy-fluvastatin, periplasmatic
   6-hydroxy-fluvastatin [cytosol] => 6-hydroxy-fluvastatin [periplasm]

127. 6-hydroxy-fluvastatin diffusion extracellular to periplasm
   6-hydroxy-fluvastatin [extracellular space] <=> 6-hydroxy-fluvastatin [periplasm]

128. 7-Aminoclonazepam diffusion extracellular to periplasm
   7-Aminoclonazepam [extracellular space] <=> 7-Aminoclonazepam [periplasm]

129. 7-beta-OH-gliclazide-glucuronide diffusion extracellular to periplasm
   7-beta-OH-gliclazide-glucuronide [extracellular space] <=> 7-beta-OH-gliclazide-glucuronide [periplasm]

130. Glucuronate transport in via proton symport (in),7-beta-OH-gliclazide-glucuronide, periplasmatic
   7-beta-OH-gliclazide-glucuronide [periplasm] + H+ [periplasm] => 7-beta-OH-gliclazide-glucuronide [cytosol] + H+ [cytosol]

131. beta-glucuronidase reaction product export,7-beta-OH-gliclazide, periplasmatic
   7-beta-OH-gliclazide [cytosol] => 7-beta-OH-gliclazide [periplasm]

132. 7-beta-OH-gliclazide diffusion extracellular to periplasm
   7-beta-OH-gliclazide [extracellular space] <=> 7-beta-OH-gliclazide [periplasm]

133. 7-Dehydrochenodeoxycholate diffusion extracellular to periplasm
   7-Dehydrochenodeoxycholate [extracellular space] <=> 7-Dehydrochenodeoxycholate [periplasm]

134. 3alpha,12alpha-Dihydroxy-7-oxo-5beta-cholanate diffusion extracellular to periplasm
   3alpha,12alpha-Dihydroxy-7-oxo-5beta-cholanate [extracellular space] <=> 3alpha,12alpha-Dihydroxy-7-oxo-5beta-cholanate [periplasm]

135. Bile acid transport, 7-Dehydrocholate, periplasmatic
   3alpha,12alpha-Dihydroxy-7-oxo-5beta-cholanate [periplasm] + H+ [periplasm] <=> 3alpha,12alpha-Dihydroxy-7-oxo-5beta-cholanate [cytosol] + H+ [cytosol]

136. 7-hydroxy-Efavirenz Glucuronide diffusion extracellular to periplasm
   7-hydroxy-Efavirenz Glucuronide [extracellular space] <=> 7-hydroxy-Efavirenz Glucuronide [periplasm]

137. Glucuronate transport in via proton symport 7-hydroxy-Efavirenz Glucuronide, periplasmatic
   7-hydroxy-Efavirenz Glucuronide [periplasm] + H+ [periplasm] => 7-hydroxy-Efavirenz Glucuronide [cytosol] + H+ [cytosol]

138. beta-glucuronidase reaction product export 7-hydroxy-Efavirenz, periplasmatic
   7-hydroxy-Efavirenz [cytosol] => 7-hydroxy-Efavirenz [periplasm]

139. 7-hydroxy-Efavirenz diffusion extracellular to periplasm
   7-hydroxy-Efavirenz [extracellular space] <=> 7-hydroxy-Efavirenz [periplasm]

140. 8,14-Dihydroxyefavirenz Glucuronide diffusion extracellular to periplasm
   8,14-Dihydroxyefavirenz Glucuronide [extracellular space] <=> 8,14-Dihydroxyefavirenz Glucuronide [periplasm]

141. Glucuronate transport in via proton symport 8 14-Dihydroxyefavirenz Glucuronide, periplasmatic
   8,14-Dihydroxyefavirenz Glucuronide [periplasm] + H+ [periplasm] => 8,14-Dihydroxyefavirenz Glucuronide [cytosol] + H+ [cytosol]

142. beta-glucuronidase reaction product export 8 14-Dihydroxyefavirenz, periplasmatic
   8,14-Dihydroxyefavirenz [cytosol] => 8,14-Dihydroxyefavirenz [periplasm]

143. 8,14-Dihydroxyefavirenz diffusion extracellular to periplasm
   8,14-Dihydroxyefavirenz [extracellular space] <=> 8,14-Dihydroxyefavirenz [periplasm]

144. 8-hydroxy-Efavirenz Glucuronide diffusion extracellular to periplasm
   8-hydroxy-Efavirenz Glucuronide [extracellular space] <=> 8-hydroxy-Efavirenz Glucuronide [periplasm]

145. Glucuronate transport in via proton symport 8-hydroxy-Efavirenz Glucuronide, periplasmatic
   8-hydroxy-Efavirenz Glucuronide [periplasm] + H+ [periplasm] => 8-hydroxy-Efavirenz Glucuronide [cytosol] + H+ [cytosol]

146. beta-glucuronidase reaction product export 8-hydroxy-Efavirenz, periplasmatic
   8-hydroxy-Efavirenz [cytosol] => 8-hydroxy-Efavirenz [periplasm]

147. 8-hydroxy-Efavirenz diffusion extracellular to periplasm
   8-hydroxy-Efavirenz [extracellular space] <=> 8-hydroxy-Efavirenz [periplasm]

148. N-Acetyl-5-Aminosalicylic Acid permease, periplasmatic
   N-Acetyl-5-Aminosalicylic Acid [cytosol] <=> N-Acetyl-5-Aminosalicylic Acid [periplasm]

149. N-Acetyl-5-Aminosalicylic Acid diffusion extracellular to periplasm
   N-Acetyl-5-Aminosalicylic Acid [extracellular space] <=> N-Acetyl-5-Aminosalicylic Acid [periplasm]

150. acetaldehyde diffusion extracellular to periplasm
   Acetaldehyde [extracellular space] <=> Acetaldehyde [periplasm]

151. Acetaldehyde Reversible Transport, periplasmatic
   Acetaldehyde [periplasm] <=> Acetaldehyde [cytosol]

152. N-acetyl-D-glucosamine diffusion extracellular to periplasm
   N-acetyl-D-glucosamine [extracellular space] <=> N-acetyl-D-glucosamine [periplasm]

153. N-Acetyl-D-glucosamine transport via PEP:Pyr PTS, periplasmatic
   N-acetyl-D-glucosamine [periplasm] + Phosphoenolpyruvate [cytosol] => N-acetyl-D-glucosamine 6-phosphate(2-) [cytosol] + Pyruvate [cytosol]

154. N-Acetylisoniazid permease, periplasmatic
   N-Acetylisoniazid [cytosol] <=> N-Acetylisoniazid [periplasm]

155. N-Acetylisoniazid diffusion extracellular to periplasm
   N-Acetylisoniazid [extracellular space] <=> N-Acetylisoniazid [periplasm]

156. Acetaminophen glucuronide diffusion extracellular to periplasm
   Acetaminophen glucuronide [extracellular space] <=> Acetaminophen glucuronide [periplasm]

157. Glucuronate transport in via proton symport Acetaminophen glucuronide, periplasmatic
   Acetaminophen glucuronide [periplasm] + H+ [periplasm] => Acetaminophen glucuronide [cytosol] + H+ [cytosol]

158. Acetaminophen Glucuronide diffusion extracellular to periplasm
   Acetaminophen Glucuronide [extracellular space] <=> Acetaminophen Glucuronide [periplasm]

159. Glucuronate transport in via proton symport Acetaminophen Glucuronide, periplasmatic
   Acetaminophen Glucuronide [periplasm] + H+ [periplasm] => Acetaminophen Glucuronide [cytosol] + H+ [cytosol]

160. beta-glucuronidase reaction product export Acetaminophen, periplasmatic
   acetaminophen/ paracetamol [cytosol] => acetaminophen/ paracetamol [periplasm]

161. acetaminophen/ paracetamol diffusion extracellular to periplasm
   acetaminophen/ paracetamol [extracellular space] <=> acetaminophen/ paracetamol [periplasm]

162. Acetyl 4-Aminobenzoylglycine Glucuronide diffusion extracellular to periplasm
   Acetyl 4-Aminobenzoylglycine Glucuronide [extracellular space] <=> Acetyl 4-Aminobenzoylglycine Glucuronide [periplasm]

163. Glucuronate transport in via proton symport Acetyl 4-Aminobenzoylglycine Glucuronide, periplasmatic
   Acetyl 4-Aminobenzoylglycine Glucuronide [periplasm] + H+ [periplasm] => Acetyl 4-Aminobenzoylglycine Glucuronide [cytosol] + H+ [cytosol]

164. beta-glucuronidase reaction product export Acetyl 4-Aminobenzoylglycine, periplasmatic
   Acetyl 4-Aminobenzoylglycine [cytosol] => Acetyl 4-Aminobenzoylglycine [periplasm]

165. Acetyl 4-Aminobenzoylglycine diffusion extracellular to periplasm
   Acetyl 4-Aminobenzoylglycine [extracellular space] <=> Acetyl 4-Aminobenzoylglycine [periplasm]

166. acetate diffusion extracellular to periplasm
   Acetate [extracellular space] <=> Acetate [periplasm]

167. acetate transporter, periplasmatic
   Acetate [periplasm] <=> Acetate [cytosol]

168. Adenosine diffusion extracellular to periplasm
   Adenosine [extracellular space] <=> Adenosine [periplasm]

169. Adenosine Transport Cnt3, periplasmatic
   Adenosine [periplasm] + H+ [periplasm] <=> Adenosine [cytosol] + H+ [cytosol]

170. Adenosylcobalamin diffusion extracellular to periplasm
   Adenosylcobalamin [extracellular space] <=> Adenosylcobalamin [periplasm]

171. Adenosylcobalamin transport via ABC system, periplasmatic
   Adenosylcobalamin [periplasm] + ATP [cytosol] + H2O [cytosol] => Adenosylcobalamin [cytosol] + ADP [cytosol] + H+ [cytosol] + phosphate [cytosol]

172. Release of B12 by SIMPle Diffusion, periplasmatic
   Adenosylcobalamin [cytosol] => Adenosylcobalamin [periplasm]

173. 2-Oxoglutarate diffusion extracellular to periplasm
   2-Oxoglutarate [extracellular space] <=> 2-Oxoglutarate [periplasm]

174. 2-oxoglutarate reversible transport via symport, periplasmatic
   2-Oxoglutarate [periplasm] + H+ [periplasm] <=> 2-Oxoglutarate [cytosol] + H+ [cytosol]

175. L-alanyl-L-aspartate diffusion extracellular to periplasm
   L-alanyl-L-aspartate [extracellular space] <=> L-alanyl-L-aspartate [periplasm]

176. L-alanyl-L-aspartate transport via ABC system, periplasmatic
   L-alanyl-L-aspartate [periplasm] + ATP [cytosol] + H2O [cytosol] => ADP [cytosol] + L-alanyl-L-aspartate [cytosol] + H+ [cytosol] + phosphate [cytosol]

177. L-alanyl-L-glutamine diffusion extracellular to periplasm
   L-alanyl-L-glutamine [extracellular space] <=> L-alanyl-L-glutamine [periplasm]

178. L-alanyl-L-glutamine transport via ABC system, periplasmatic
   L-alanyl-L-glutamine [periplasm] + ATP [cytosol] + H2O [cytosol] => ADP [cytosol] + L-alanyl-L-glutamine [cytosol] + H+ [cytosol] + phosphate [cytosol]

179. L-alanyl-L-glutamate diffusion extracellular to periplasm
   L-alanyl-L-glutamate [extracellular space] <=> L-alanyl-L-glutamate [periplasm]

180. L-alanyl-L-glutamate transport via ABC system, periplasmatic
   L-alanyl-L-glutamate [periplasm] + ATP [cytosol] + H2O [cytosol] => ADP [cytosol] + L-alanyl-L-glutamate [cytosol] + H+ [cytosol] + phosphate [cytosol]

181. L-alanylglycine diffusion extracellular to periplasm
   L-alanylglycine [extracellular space] <=> L-alanylglycine [periplasm]

182. L-alanylglycine transport via ABC system, periplasmatic
   L-alanylglycine [periplasm] + ATP [cytosol] + H2O [cytosol] => ADP [cytosol] + L-alanylglycine [cytosol] + H+ [cytosol] + phosphate [cytosol]

183. L-alanyl-L-histidine diffusion extracellular to periplasm
   L-alanyl-L-histidine [extracellular space] <=> L-alanyl-L-histidine [periplasm]

184. L-alanyl-L-histidine transport via ABC system, periplasmatic
   L-alanyl-L-histidine [periplasm] + ATP [cytosol] + H2O [cytosol] => ADP [cytosol] + L-alanyl-L-histidine [cytosol] + H+ [cytosol] + phosphate [cytosol]

185. L-alanyl-L-leucine diffusion extracellular to periplasm
   L-alanyl-L-leucine [extracellular space] <=> L-alanyl-L-leucine [periplasm]

186. L-alanyl-L-leucine transport via ABC system, periplasmatic
   L-alanyl-L-leucine [periplasm] + ATP [cytosol] + H2O [cytosol] => ADP [cytosol] + L-alanyl-L-leucine [cytosol] + H+ [cytosol] + phosphate [cytosol]

187. L-alanyl-L-threonine diffusion extracellular to periplasm
   L-alanyl-L-threonine [extracellular space] <=> L-alanyl-L-threonine [periplasm]

188. L-alanyl-L-threonine transport via ABC system, periplasmatic
   L-alanyl-L-threonine [periplasm] + ATP [cytosol] + H2O [cytosol] => ADP [cytosol] + L-alanyl-L-threonine [cytosol] + H+ [cytosol] + phosphate [cytosol]

189. D-alanine diffusion extracellular to periplasm
   D-alanine [extracellular space] <=> D-alanine [periplasm]

190. D-Alanine Transport via Proton Symport, periplasmatic
   D-alanine [periplasm] + H+ [periplasm] <=> D-alanine [cytosol] + H+ [cytosol]

191. L-alanine diffusion extracellular to periplasm
   L-alanine [extracellular space] <=> L-alanine [periplasm]

192. Transport of Alanine via Pat4, periplasmatic
   L-alanine [periplasm] <=> L-alanine [cytosol]

193. L-alanine transport in via proton symport, periplasmatic
   L-alanine [periplasm] + H+ [periplasm] => L-alanine [cytosol] + H+ [cytosol]

194. Allantoin diffusion extracellular to periplasm
   Allantoin [extracellular space] <=> Allantoin [periplasm]

195. Allatoin transport in via proton symport, periplasmatic
   Allantoin [periplasm] + H+ [periplasm] <=> Allantoin [cytosol] + H+ [cytosol]

196. 4-Hydroxyalprazolam Glucuronide diffusion extracellular to periplasm
   4-Hydroxyalprazolam Glucuronide [extracellular space] <=> 4-Hydroxyalprazolam Glucuronide [periplasm]

197. Glucuronate transport in via proton symport 4-Hydroxyalprazolam Glucuronide, periplasmatic
   4-Hydroxyalprazolam Glucuronide [periplasm] + H+ [periplasm] => 4-Hydroxyalprazolam Glucuronide [cytosol] + H+ [cytosol]

198. beta-glucuronidase reaction product export 4-Hydroxyalprazolam, periplasmatic
   4-Hydroxyalprazolam [cytosol] => 4-Hydroxyalprazolam [periplasm]

199. 4-Hydroxyalprazolam diffusion extracellular to periplasm
   4-Hydroxyalprazolam [extracellular space] <=> 4-Hydroxyalprazolam [periplasm]

200. Alpha-Hydroxyalprazolam Glucuronide diffusion extracellular to periplasm
   Alpha-Hydroxyalprazolam Glucuronide [extracellular space] <=> Alpha-Hydroxyalprazolam Glucuronide [periplasm]

201. Glucuronate transport in via proton symport Alpha-Hydroxyalprazolam Glucuronide, periplasmatic
   Alpha-Hydroxyalprazolam Glucuronide [periplasm] + H+ [periplasm] => Alpha-Hydroxyalprazolam Glucuronide [cytosol] + H+ [cytosol]

202. beta-glucuronidase reaction product export Alpha-Hydroxyalprazolam, periplasmatic
   Alpha-Hydroxyalprazolam [cytosol] => Alpha-Hydroxyalprazolam [periplasm]

203. Alpha-Hydroxyalprazolam diffusion extracellular to periplasm
   Alpha-Hydroxyalprazolam [extracellular space] <=> Alpha-Hydroxyalprazolam [periplasm]

204. Desmethylalfentanil Glucuronide (AM14 Glucuronide) diffusion extracellular to periplasm
   Desmethylalfentanil Glucuronide (AM14 Glucuronide) [extracellular space] <=> Desmethylalfentanil Glucuronide (AM14 Glucuronide) [periplasm]

205. Glucuronate transport in via proton symport Desmethylalfentanil Glucuronide (AM14 Glucuronide), periplasmatic
   Desmethylalfentanil Glucuronide (AM14 Glucuronide) [periplasm] + H+ [periplasm] => Desmethylalfentanil Glucuronide (AM14 Glucuronide) [cytosol] + H+ [cytosol]

206. beta-glucuronidase reaction product export Desmethylalfentanil (AM14), periplasmatic
   Desmethylalfentanil (AM14) [cytosol] => Desmethylalfentanil (AM14) [periplasm]

207. Desmethylalfentanil (AM14) diffusion extracellular to periplasm
   Desmethylalfentanil (AM14) [extracellular space] <=> Desmethylalfentanil (AM14) [periplasm]

208. beta-glucuronidase reaction product export AM1c (cyclosporine), periplasmatic
   AM1c (cyclosporine) [cytosol] => AM1c (cyclosporine) [periplasm]

209. AM1c (cyclosporine) diffusion extracellular to periplasm
   AM1c (cyclosporine) [extracellular space] <=> AM1c (cyclosporine) [periplasm]

210. AM1c-glucuronide (cyclosporine) diffusion extracellular to periplasm
   AM1c-glucuronide (cyclosporine) [extracellular space] <=> AM1c-glucuronide (cyclosporine) [periplasm]

211. Glucuronate transport in via proton symport AM1c-glucuronide (cyclosporine), periplasmatic
   AM1c-glucuronide (cyclosporine) [periplasm] + H+ [periplasm] => AM1c-glucuronide (cyclosporine) [cytosol] + H+ [cytosol]

212. N-(4-Hydroxyphenyl)Propanamide Glucuronide (AM5 Glucuronide) diffusion extracellular to periplasm
   N-(4-Hydroxyphenyl)Propanamide Glucuronide (AM5 Glucuronide) [extracellular space] <=> N-(4-Hydroxyphenyl)Propanamide Glucuronide (AM5 Glucuronide) [periplasm]

Subsystem: Transport, periplasmatic